A KEGG organism pathway
Organism: Escherichia coli B REL606 (Prokaryotes > Bacteria > Enterobacteria > Escherichia)
The steps and any description are KEGG's general ones. This genome's genes are matched to them by orthology.

Reactions
* L-Tyrosine => L-Tyrosyl-tRNA(Tyr). ATP + L-Tyrosine + tRNA(Tyr) <=> AMP + Diphosphate + L-Tyrosyl-tRNA(Tyr) (R02918, EC 6.1.1.1). Catalysed by tyrosyl-tRNA synthetase: tyrS (ECB_01607).
* L-Alanine => L-Alanyl-tRNA. ATP + L-Alanine + tRNA(Ala) <=> AMP + Diphosphate + L-Alanyl-tRNA (R03038, EC 6.1.1.7). Catalysed by alanyl-tRNA synthetase: alaS (ECB_02547).
* L-Arginine => L-Arginyl-tRNA(Arg). ATP + L-Arginine + tRNA(Arg) <=> AMP + Diphosphate + L-Arginyl-tRNA(Arg) (R03646, EC 6.1.1.19). Catalysed by arginyl-tRNA synthetase: argS (ECB_01847).
* L-Asparagine => L-Asparaginyl-tRNA(Asn). ATP + L-Asparagine + tRNA(Asn) <=> AMP + Diphosphate + L-Asparaginyl-tRNA(Asn) (R03648, EC 6.1.1.22). Catalysed by asparaginyl-tRNA synthetase: asnS (ECB_00934).
* L-Cysteine => L-Cysteinyl-tRNA(Cys). ATP + L-Cysteine + tRNA(Cys) <=> AMP + Diphosphate + L-Cysteinyl-tRNA(Cys) (R03650, EC 6.1.1.16). Catalysed by cysteinyl-tRNA synthetase: cysS (ECB_00476).
* L-Glutamine => Glutaminyl-tRNA. ATP + L-Glutamine + tRNA(Gln) <=> AMP + Diphosphate + Glutaminyl-tRNA (R03652, EC 6.1.1.18). Catalysed by glutaminyl-tRNA synthetase: glnS (ECB_00637).
* Glycine => Glycyl-tRNA(Gly). ATP + Glycine + tRNA(Gly) <=> AMP + Diphosphate + Glycyl-tRNA(Gly) (R03654, EC 6.1.1.14). Catalysed by glycyl-tRNA synthetase alpha chain: glyQ (ECB_03411); glycyl-tRNA synthetase beta chain: glyS (ECB_03410).
* L-Histidine => L-Histidyl-tRNA(His). ATP + L-Histidine + tRNA(His) <=> AMP + Diphosphate + L-Histidyl-tRNA(His) (R03655, EC 6.1.1.21). Catalysed by histidyl-tRNA synthetase: hisS (ECB_02406).
* L-Isoleucine => L-Isoleucyl-tRNA(Ile). ATP + L-Isoleucine + tRNA(Ile) <=> AMP + Diphosphate + L-Isoleucyl-tRNA(Ile) (R03656, EC 6.1.1.5). Catalysed by isoleucyl-tRNA synthetase: ileS (ECB_00030).
* L-Leucine => L-Leucyl-tRNA. ATP + L-Leucine + tRNA(Leu) <=> AMP + Diphosphate + L-Leucyl-tRNA (R03657, EC 6.1.1.4). Catalysed by leucyl-tRNA synthetase: leuS (ECB_00611).
* L-Lysine => L-Lysyl-tRNA. ATP + L-Lysine + tRNA(Lys) <=> AMP + Diphosphate + L-Lysyl-tRNA (R03658, EC 6.1.1.6). Catalysed by lysyl-tRNA synthetase, class II: lysS (ECB_02722), lysU (ECB_04000).
* L-Methionine => L-Methionyl-tRNA. ATP + L-Methionine + tRNA(Met) <=> AMP + Diphosphate + L-Methionyl-tRNA (R03659, EC 6.1.1.10). Catalysed by methionyl-tRNA synthetase: metG (ECB_02044).
* L-Methionyl-tRNA + 10-Formyltetrahydrofolate <=> Tetrahydrofolate + N-Formylmethionyl-tRNA (R03940, EC 2.1.2.9). Catalysed by methionyl-tRNA formyltransferase: fmt (ECB_03138).
* L-Phenylalanine => L-Phenylalanyl-tRNA(Phe). ATP + L-Phenylalanine + tRNA(Phe) <=> AMP + Diphosphate + L-Phenylalanyl-tRNA(Phe) (R03660, EC 6.1.1.20). Catalysed by phenylalanyl-tRNA synthetase alpha chain: pheS (ECB_01683); phenylalanyl-tRNA synthetase beta chain: pheT (ECB_01682).
* L-Proline => L-Prolyl-tRNA(Pro). ATP + L-Proline + tRNA(Pro) <=> AMP + Diphosphate + L-Prolyl-tRNA(Pro) (R03661, EC 6.1.1.15). Catalysed by prolyl-tRNA synthetase: proS (ECB_00193).
* L-Serine => L-Seryl-tRNA(Ser). ATP + L-Serine + tRNA(Ser) <=> AMP + Diphosphate + L-Seryl-tRNA(Ser) (R03662, EC 6.1.1.11). Catalysed by seryl-tRNA synthetase: serS (ECB_00897).
* L-Threonine => L-Threonyl-tRNA(Thr). ATP + L-Threonine + tRNA(Thr) <=> AMP + Diphosphate + L-Threonyl-tRNA(Thr) (R03663, EC 6.1.1.3). Catalysed by threonyl-tRNA synthetase: thrS (ECB_01688).
* L-Tryptophan => L-Tryptophanyl-tRNA(Trp). ATP + L-Tryptophan + tRNA(Trp) <=> AMP + Diphosphate + L-Tryptophanyl-tRNA(Trp) (R03664, EC 6.1.1.2). Catalysed by tryptophanyl-tRNA synthetase: trpS (ECB_03236).
* L-Valine => L-Valyl-tRNA(Val). ATP + L-Valine + tRNA(Val) <=> AMP + Diphosphate + L-Valyl-tRNA(Val) (R03665, EC 6.1.1.9). Catalysed by valyl-tRNA synthetase: valS (ECB_04124).
* L-Aspartate => L-Aspartyl-tRNA(Asp). tRNA(Asp) + L-Aspartate + ATP <=> L-Aspartyl-tRNA(Asp) + Diphosphate + AMP (R05577, EC 6.1.1.12). Catalysed by aspartyl-tRNA synthetase: aspS (ECB_01837).
* L-Glutamate => L-Glutamyl-tRNA(Glu). tRNA(Glu) + L-Glutamate + ATP <=> L-Glutamyl-tRNA(Glu) + Diphosphate + AMP (R05578, EC 6.1.1.17). Catalysed by glutamyl-tRNA synthetase: gltX (ECB_02306).
* L-Serine => L-Seryl-tRNA(Sec). ATP + L-Serine + tRNA(Sec) <=> AMP + Diphosphate + L-Seryl-tRNA(Sec) (R08218, EC 6.1.1.11). Catalysed by seryl-tRNA synthetase: serS.
* L-Seryl-tRNA(Sec) => L-Selenocysteinyl-tRNA(Sec). L-Seryl-tRNA(Sec) + Selenophosphoric acid <=> L-Selenocysteinyl-tRNA(Sec) + Orthophosphate (R08219, EC 2.9.1.1). Catalysed by L-seryl-tRNA(Ser) seleniumtransferase: selA (ECB_03446).

Other genes on the map
* alaV (ECB_t00002): tRNA-Ala [K14218]
* alaX (ECB_t00039): tRNA-Ala [K14218]
* alaW (ECB_t00040): tRNA-Ala [K14218]
* alaU (ECB_t00060): tRNA-Ala [K14218]
* alaT (ECB_t00072): tRNA-Ala [K14218]
* argU (ECB_t00007): tRNA-Arg [K14219]
* argW (ECB_t00038): tRNA-Arg [K14219]
* argQ (ECB_t00046): tRNA-Arg [K14219]
* argZ (ECB_t00047): tRNA-Arg [K14219]
* argY (ECB_t00048): tRNA-Arg [K14219]
* argV (ECB_t00049): tRNA-Arg [K14219]
* argX (ECB_t00067): tRNA-Arg [K14219]
* asnT (ECB_t00033): tRNA-Asn [K14220]
* asnW (ECB_t00034): tRNA-Asn [K14220]
* asnU (ECB_t00035): tRNA-Asn [K14220]
* asnV (ECB_t00036): tRNA-Asn [K14220]
* aspU (ECB_t00003): tRNA-Asp [K14221]
* aspV (ECB_t00004): tRNA-Asp [K14221]
* aspT (ECB_t00065): tRNA-Asp [K14221]
* cysT (ECB_t00030): tRNA-Cys [K14222]
* glnX (ECB_t00008): tRNA-Gln [K14223]
* glnV (ECB_t00009): tRNA-Gln [K14223]
* glnW (ECB_t00011): tRNA-Gln [K14223]
* glnU (ECB_t00012): tRNA-Gln [K14223]
* gltW (ECB_t00045): tRNA-Glu [K14224]
* gltU (ECB_t00064): tRNA-Glu [K14224]
* gltT (ECB_t00073): tRNA-Glu [K14224]
* gltV (ECB_t00078): tRNA-Glu [K14224]
* glyW (ECB_t00031): tRNA-Gly [K14225]
* glyU (ECB_t00054): tRNA-Gly [K14225]
* glyT (ECB_t00076): tRNA-Gly [K14225]
* glyV (ECB_t00080): tRNA-Gly [K14225]
* glyX (ECB_t00081): tRNA-Gly [K14225]
* glyY (ECB_t00082): tRNA-Gly [K14225]
* hisR (ECB_t00068): tRNA-His [K14226]
* ileV (ECB_t00001): tRNA-Ile [K14227]
* ileU (ECB_t00061): tRNA-Ile [K14227]
* ileT (ECB_t00071): tRNA-Ile [K14227]
* leuW (ECB_t00013): tRNA-Leu [K14228]
* leuZ (ECB_t00029): tRNA-Leu [K14228]
* leuU (ECB_t00058): tRNA-Leu [K14228]
* leuT (ECB_t00069): tRNA-Leu [K14228]
* leuX (ECB_t00083): tRNA-Leu [K14228]
* leuV (ECB_t00084): tRNA-Leu [K14228]
* leuP (ECB_t00085): tRNA-Leu [K14228]
* leuQ (ECB_t00086): tRNA-Leu [K14228]
* lysT (ECB_t00015): tRNA-Lys [K14229]
* lysW (ECB_t00017): tRNA-Lys [K14229]
* lysY (ECB_t00019): tRNA-Lys [K14229]
* lysZ (ECB_t00020): tRNA-Lys [K14229]
* lysQ (ECB_t00021): tRNA-Lys [K14229]
* lysV (ECB_t00044): tRNA-Lys [K14229]
* metU (ECB_t00010): tRNA-Met [K14230]
* metT (ECB_t00014): tRNA-Met [K14230]
* metZ (ECB_t00051): tRNA-Met [K14230]
* metW (ECB_t00052): tRNA-Met [K14230]
* metV (ECB_t00053): tRNA-Met [K14230]
* ileX (ECB_t00056): tRNA-Ile [K14230]
* metZ (ECB_t00057): tRNA-Met [K14230]
* pheV (ECB_t00055): tRNA-Phe [K14231]
* pheU (ECB_t00079): tRNA-Phe [K14231]
* proL (ECB_t00037): tRNA-Pro [K14232]
* proK (ECB_t00062): tRNA-Pro [K14232]
* proM (ECB_t00070): tRNA-Pro [K14232]
* serW (ECB_t00022): tRNA-Ser [K14233]
* serT (ECB_t00023): tRNA-Ser [K14233]
* serX (ECB_t00024): tRNA-Ser [K14233]
* serU (ECB_t00032): tRNA-Ser [K14233]
* serV (ECB_t00050): tRNA-Ser [K14233]
* thrW (ECB_t00005): tRNA-Thr [K14234]
* thrV (ECB_t00059): tRNA-Thr [K14234]
* thrU (ECB_t00074): tRNA-Thr [K14234]
* thrT (ECB_t00077): tRNA-Thr [K14234]
* trpT (ECB_t00066): tRNA-Trp [K14235]
* tyrV (ECB_t00025): tRNA-Tyr [K14236]
* tyrT (ECB_t00026): tRNA-Tyr [K14236]
* tyrU (ECB_t00075): tRNA-Tyr [K14236]
* valT (ECB_t00016): tRNA-Val [K14237]
* valZ (ECB_t00018): tRNA-Val [K14237]
* valV (ECB_t00027): tRNA-Val [K14237]
* valW (ECB_t00028): tRNA-Val [K14237]
* valU (ECB_t00041): tRNA-Val [K14237]
* valX (ECB_t00042): tRNA-Val [K14237]
* valY (ECB_t00043): tRNA-Val [K14237]
* selC (ECB_t00063): tRNA-Sec [K14238]

This pathway is Aminoacyl-tRNA biosynthesis - Escherichia coli B REL606.
KEGG pathway ebr00970
Class: Genetic Information Processing > Translation
